Geraniol degradation in Alteromonas macleodii
Subsystem of GEM-MIT1002_Prokka_SEED_model (C-CoMP-STC/GEM-mit1002), a genome-scale metabolic model of Alteromonas macleodii. It holds 4 reactions and 6 genes.
The model file names no subsystems; reactions are grouped by the subsystem or pathway that their identifiers have in BiGG, VMH, KEGG or MetaCyc, so a group may be only a fragment of its pathway.

- H2O + (2E)-5-Methylhexa-2,4-dienoyl-CoA <-> 3-Hydroxy-5-methylhex-4-enoyl-CoA in the cytosol_0. 3-hydroxy-5-methylhex-4-enoyl-CoA hydro-lyase (EC 4.2.1.-, 4.2.1.17), encoded by MIT1002_01759 or MIT1002_02905.
- CoA + 5-Methyl-3-oxo-4-hexenoyl-CoA <-> Acetyl-CoA + H+ + Dimethylacryloyl-CoA in the cytosol_0. 3-methylcrotonyl-CoA:acetyl-CoA C-acyltransferase (EC 2.3.1.-, 2.3.1.16), encoded by MIT1002_00574 or MIT1002_01286 or MIT1002_01751.
- CoA + 7-Methyl-3-oxo-6-octenoyl-CoA <-> Acetyl-CoA + 5-Methylhex-4-enoyl-CoA in the cytosol_0. 7-methyl-3-oxo-6-octenoyl-CoA:acetyl-CoA C-acyltransferase (EC 2.3.1.-, 2.3.1.16), encoded by MIT1002_01751 or MIT1002_01286 or MIT1002_00574.
- 3-Hydroxy-3-(4-methylpent-3-en-1-yl)glutaryl-CoA <-> Acetate + 7-Methyl-3-oxo-6-octenoyl-CoA in the cytosol_0. 3 hydroxy 3 4 methylpent 3 en 1 ylglutaryl CoA acetate lyase 7 methyl 3 oxooct 6 enoyl CoA forming (EC 4.1.3.26, 4.1.3.4), encoded by MIT1002_01665.

Genes: MIT1002_01759, MIT1002_02905, MIT1002_00574, MIT1002_01286, MIT1002_01751, MIT1002_01665